One subsystem of AGORA2 Enterococcus faecalis B3126, a genome-scale metabolic model of Enterococcus faecalis B3126, version 2.01: 24 reactions and 11 genes.

- chorismate → 4-hydroxybenzoate + Pyruvate in the cytosol. Chorismate pyruvate lyase (EC 4.1.3.40), no gene assigned.
- 4-hydroxybenzoate + all-trans-Octaprenyl diphosphate → 3-Octaprenyl-4-hydroxybenzoate + Diphosphate in the cytosol. Hydroxybenzoate octaprenyltransferase (EC 2.5.1.39), no gene assigned.
- 3-Octaprenyl-4-hydroxybenzoate + H+ → 2-Octaprenylphenol + CO2 in the cytosol. Octaprenyl-hydroxybenzoate decarboxylase (EC 4.1.1.-), no gene assigned.
- 2-Octaprenylphenol + 2 ATP + 3 H2O + NAD+ → 2-Octaprenyl-6-hydroxyphenol + 2 ADP + 3 H+ + NADH + 2 phosphate in the cytosol. 2-Octaprenylphenol hydroxylase (anaerobic), no gene assigned.
- 2-Octaprenyl-6-hydroxyphenol + S-Adenosyl-L-methionine → 2-Octaprenyl-6-methoxyphenol + S-Adenosyl-L-homocysteine + H+ in the cytosol. 2-octaprenyl-6-hydroxyphenol methylase (EC 2.1.1.222, 2.1.1.64), no gene assigned.
- 2-Octaprenyl-6-methoxyphenol + 2 ATP + 3 H2O + NAD+ → 2-Octaprenyl-6-methoxy-1,4-benzoquinol + 2 ADP + 3 H+ + NADH + 2 phosphate in the cytosol. 2-octaprenyl-6-methoxyphenol hydroxylase (anaerobic) (EC 1.14.13.-), no gene assigned.
- 2-Octaprenyl-6-methoxy-1,4-benzoquinol + S-Adenosyl-L-methionine → 2-Octaprenyl-3-methyl-6-methoxy- 1,4-benzoquinol + S-Adenosyl-L-homocysteine + H+ in the cytosol. 2-Octaprenyl-6-methoxy-benzoquinol methylase (EC 2.1.1.201), no gene assigned.
- 2-Octaprenyl-3-methyl-6-methoxy- 1,4-benzoquinol + 2 ATP + 3 H2O + NAD+ → 2-Octaprenyl-3-methyl-5-hydroxy-6-methoxy-1,4-benzoquinol + 2 ADP + 3 H+ + NADH + 2 phosphate in the cytosol. 2-Octaprenyl-3-methyl-6-methoxy-1,4-benzoquinol hydroxylase (anaerobic) (EC 1.14.13.-), no gene assigned.
- 2-Octaprenyl-3-methyl-5-hydroxy-6-methoxy-1,4-benzoquinol + S-Adenosyl-L-methionine → S-Adenosyl-L-homocysteine + H+ + Ubiquinol-8 in the cytosol. 3-Dimethylubiquinonol 3-methyltransferase (EC 2.1.1.64), no gene assigned.
- S-Adenosyl-L-homocysteine + Menaquinol 7 + NADP+ → 2-Demethylmenaquinone 7 + S-Adenosyl-L-methionine + NADPH in the cytosol. S-adenosylmethione,2-demthylmenaquinone methyltransferase (menaquinone 7), no gene assigned.
- 2-Demethylmenaquinone 7 + CO2 + NADH + Diphosphate → 1,4-Dihydroxy-2-naphthoate + all-trans-Heptaprenyl diphosphate + NAD+ in the cytosol. 1,4-dihydroxy-2-naphthoate polyprenyltransferase (EC 2.5.1.74), no gene assigned.
- 1,4-Dihydroxy-2-naphthoate + all-trans-Octaprenyl diphosphate → 2-Demethylmenaquinone 8 + CO2 + H+ + Diphosphate in the cytosol. 1,4-dihydroxy-2-naphthoate octaprenyltransferase, encoded by 1157364.3.2002.peg or 1157364.3.3097.peg.
- 2-Demethylmenaquinone 8 + S-Adenosyl-L-methionine ⇌ S-Adenosyl-L-homocysteine + H+ + Menaquinone 8 in the cytosol. S-adenosylmethione:2-demthylmenaquinone methyltransferase (menaquinone 8), no gene assigned.
- 1,4-Dihydroxy-2-naphthoate + H+ + all-trans-Octaprenyl diphosphate → 2-Demethylmenaquinol 8 + CO2 + Diphosphate in the cytosol. 1,4-dihydroxy-2-naphthoate octaprenyltransferase (EC 2.5.1.74), no gene assigned.
- 2-Demethylmenaquinol 8 + S-Adenosyl-L-methionine → S-Adenosyl-L-homocysteine + H+ + Menaquinol 8 in the cytosol. S-adenosylmethione:2-demthylmenaquinole methyltransferase (menaquinone 8) (EC 2.1.1.163), no gene assigned.
- 2-Oxoglutarate + H+ + Isochorismate ⇌ 2-Succinyl-6-hydroxy-2,4-cyclohexadiene-1-carboxylate + CO2 + Pyruvate in the cytosol. 2 succinyl 6 hydroxy 2 4 cyclohexadiene 1 carboxylate synthase (EC 4.2.99.20, 2.2.1.9), no gene assigned.
- 2-Succinyl-6-hydroxy-2,4-cyclohexadiene-1-carboxylate → H2O + o-Succinylbenzoate in the cytosol. O-succinylbenzoate-CoA synthase (EC 4.2.1.-), encoded by 1157364.3.430.peg or 1157364.3.863.peg.
- ATP + CoA + o-Succinylbenzoate → AMP + Diphosphate + O-Succinylbenzoyl-CoA in the cytosol. o-succinylbenzoate-CoA ligase (EC 6.2.1.26), encoded by 1157364.3.426.peg.
- H+ + O-Succinylbenzoyl-CoA → 1,4-Dihydroxy-2-naphthoyl-CoA + H2O in the cytosol. 1,4-dihydroxy-2-naphthoyl-CoA synthase, encoded by SAU_RS06630.
- 1,4-Dihydroxy-2-naphthoyl-CoA + H2O → CoA + 1,4-Dihydroxy-2-naphthoate + H+ in the cytosol. 1,4-dihydroxy-2-naphthoyl-CoA hydrolase, encoded by 1157364.3.424.peg.
- O-Succinylbenzoyl-CoA → CoA + 1,4-Dihydroxy-2-naphthoate in the cytosol. naphthoate synthase (EC 4.1.3.36), encoded by 1157364.3.425.peg.
- chorismate ⇌ Isochorismate in the cytosol. isochorismate synthase (EC 5.4.99.6), encoded by 1157364.3.427.peg.
- 2-Oxoglutarate + H+ + Isochorismate → 2-Succinyl-5-enolpyruvyl-6-hydroxy-3-cyclohexene-1-carboxylate + CO2 in the cytosol. 2-succinyl-5-enolpyruvyl-6-hydroxy-3-cyclohexene-1-carboxylic-acid synthase (EC 2.2.1.9), encoded by 1157364.3.428.peg.
- 2-Succinyl-5-enolpyruvyl-6-hydroxy-3-cyclohexene-1-carboxylate → 2-Succinyl-6-hydroxy-2,4-cyclohexadiene-1-carboxylate + Pyruvate in the cytosol. 2-succinyl-6-hydroxy-2,4-cyclohexadiene-1-carboxylate synthase (EC 4.2.99.20), encoded by 1157364.3.429.peg.

Genes: 1157364.3.2002.peg, 1157364.3.3097.peg, SAU_RS06630, 1157364.3.427.peg, 1157364.3.424.peg, 1157364.3.425.peg, 1157364.3.428.peg, 1157364.3.429.peg, 1157364.3.426.peg, 1157364.3.430.peg, 1157364.3.863.peg

Subsystem: Ubiquinone and other terpenoid-quinone biosynthesis